thiamine salvage IV (yeast) in an organism or community that the file does not name
Subsystem of output_orthofinder_from_HS (PaulineGHG/aucomana), a genome-scale metabolic model of an organism or community that the file does not name. It holds 3 reactions and 3 genes.

1. phosphomethylpyrimidine kinase
   4-amino-2-methyl-5-(phosphooxymethyl)pyrimidine + ATP → 4-amino-2-methyl-5-(diphosphooxymethyl)pyrimidine + ADP  (cytosol)
   Genes: EC042_2335

2. thiamine-phosphate pyrophosphorylase
   4-methyl-5-(2-phosphooxyethyl)thiazole + 4-amino-2-methyl-5-(diphosphooxymethyl)pyrimidine + H+ → thiamine phosphate + diphosphate  (cytosol)
   Genes: EC042_4360

3. hydroxyethylthiazole kinase
   ATP + 5-(2-hydroxyethyl)-4-methylthiazole → H+ + ADP + 4-methyl-5-(2-phosphooxyethyl)thiazole  (cytosol)
   Genes: EC042_2336